A KEGG organism pathway
Organism: Vibrio gazogenes (Prokaryotes > Bacteria > other Gammaproteobacteria > Vibrio)
Genes are placed on KEGG's reference pathway by orthology. The organism may not use every step.

Reaction sequence 1
Step 1: Pyruvate => (S)-2-Acetolactate. (S)-2-Acetolactate + CO2 <=> 2 Pyruvate (R00226, EC 2.2.1.6). Catalysed by acetolactate synthase I/II/III large subunit: BSQ33_08445, BSQ33_09075, BSQ33_11195, BSQ33_13905; acetolactate synthase I/III small subunit: BSQ33_11200; acetolactate synthase II small subunit: BSQ33_09070.
Step 2: (S)-2-Acetolactate <=> 3-Hydroxy-3-methyl-2-oxobutanoic acid (R05071, EC 1.1.1.86). Catalysed by ketol-acid reductoisomerase: BSQ33_09235.
Step 3: 3-Hydroxy-3-methyl-2-oxobutanoic acid => (R)-2,3-Dihydroxy-3-methylbutanoate. (R)-2,3-Dihydroxy-3-methylbutanoate + NADP+ <=> 3-Hydroxy-3-methyl-2-oxobutanoic acid + NADPH + H+ (R04440, EC 1.1.1.86). Catalysed by ketol-acid reductoisomerase: BSQ33_09235.
Alternative to steps 2-3: (S)-2-Acetolactate => (R)-2,3-Dihydroxy-3-methylbutanoate. (R)-2,3-Dihydroxy-3-methylbutanoate + NADP+ <=> (S)-2-Acetolactate + NADPH + H+ (R04439, EC 1.1.1.86). Catalysed by ketol-acid reductoisomerase: BSQ33_09235.
Step 4: (R)-2,3-Dihydroxy-3-methylbutanoate => 3-Methyl-2-oxobutanoic acid. (R)-2,3-Dihydroxy-3-methylbutanoate <=> 3-Methyl-2-oxobutanoic acid + H2O (R04441, EC 4.2.1.9). Catalysed by dihydroxy-acid dehydratase: BSQ33_09060.
Step 5: 3-Methyl-2-oxobutanoic acid <=> L-Valine. L-Valine + 2-Oxoglutarate <=> 3-Methyl-2-oxobutanoic acid + L-Glutamate (R01214, EC 2.6.1.42). Catalysed by branched-chain amino acid aminotransferase: BSQ33_00370, BSQ33_09065, BSQ33_21070.
Step 6: New starting compound: 2-Oxobutanoate => (S)-2-Aceto-2-hydroxybutanoate. Pyruvate + 2-Oxobutanoate <=> (S)-2-Aceto-2-hydroxybutanoate + CO2 (R08648, EC 2.2.1.6). Catalysed by acetolactate synthase I/II/III large subunit: BSQ33_08445, BSQ33_09075, BSQ33_11195, BSQ33_13905; acetolactate synthase I/III small subunit: BSQ33_11200; acetolactate synthase II small subunit: BSQ33_09070.
Step 7: (S)-2-Aceto-2-hydroxybutanoate <=> (R)-3-Hydroxy-3-methyl-2-oxopentanoate (R05069, EC 1.1.1.86). Catalysed by ketol-acid reductoisomerase: BSQ33_09235.
Step 8: (R)-3-Hydroxy-3-methyl-2-oxopentanoate => (R)-2,3-Dihydroxy-3-methylpentanoate. (R)-2,3-Dihydroxy-3-methylpentanoate + NADP+ <=> (R)-3-Hydroxy-3-methyl-2-oxopentanoate + NADPH + H+ (R05068, EC 1.1.1.86). Catalysed by ketol-acid reductoisomerase: BSQ33_09235.
Step 9: (R)-2,3-Dihydroxy-3-methylpentanoate => (S)-3-Methyl-2-oxopentanoic acid. (R)-2,3-Dihydroxy-3-methylpentanoate <=> (S)-3-Methyl-2-oxopentanoic acid + H2O (R05070, EC 4.2.1.9). Catalysed by dihydroxy-acid dehydratase: BSQ33_09060.
Step 10: (S)-3-Methyl-2-oxopentanoic acid <=> L-Isoleucine. L-Isoleucine + 2-Oxoglutarate <=> (S)-3-Methyl-2-oxopentanoic acid + L-Glutamate (R02199, EC 2.6.1.42). Catalysed by branched-chain amino acid aminotransferase: BSQ33_00370, BSQ33_09065, BSQ33_21070.

Reaction sequence 2
Step 1: L-Aspartate => 4-Phospho-L-aspartate. ATP + L-Aspartate <=> ADP + 4-Phospho-L-aspartate (R00480, EC 2.7.2.4). Catalysed by aspartate kinase: BSQ33_05540, BSQ33_06795, BSQ33_20860; bifunctional aspartokinase / homoserine dehydrogenase 1: BSQ33_05150; bifunctional aspartokinase / homoserine dehydrogenase 2: metL (BSQ33_10105).
Step 2: 4-Phospho-L-aspartate => L-Aspartate 4-semialdehyde. L-Aspartate 4-semialdehyde + Orthophosphate + NADP+ <=> 4-Phospho-L-aspartate + NADPH + H+ (R02291, EC 1.2.1.11). Catalysed by aspartate-semialdehyde dehydrogenase: BSQ33_03990, BSQ33_14150.
Step 3: L-Aspartate 4-semialdehyde => (2S,4S)-4-Hydroxy-2,3,4,5-tetrahydrodipicolinate. L-Aspartate 4-semialdehyde + Pyruvate <=> (2S,4S)-4-Hydroxy-2,3,4,5-tetrahydrodipicolinate + H2O (R10147, EC 4.3.3.7). Catalysed by 4-hydroxy-tetrahydrodipicolinate synthase: BSQ33_01235, BSQ33_01255, BSQ33_03650, BSQ33_04245.
Step 4: (2S,4S)-4-Hydroxy-2,3,4,5-tetrahydrodipicolinate => 2,3,4,5-Tetrahydrodipicolinate. 2,3,4,5-Tetrahydrodipicolinate + NAD+ + H2O <=> (2S,4S)-4-Hydroxy-2,3,4,5-tetrahydrodipicolinate + NADH + H+ (R04198, EC 1.17.1.8). Catalysed by 4-hydroxy-tetrahydrodipicolinate reductase: BSQ33_05245. Alternatively: 2,3,4,5-Tetrahydrodipicolinate + NADP+ + H2O <=> (2S,4S)-4-Hydroxy-2,3,4,5-tetrahydrodipicolinate + NADPH + H+ (R04199, EC 1.17.1.8). Catalysed by 4-hydroxy-tetrahydrodipicolinate reductase: BSQ33_05245.
Step 5: 2,3,4,5-Tetrahydrodipicolinate => N-Succinyl-2-L-amino-6-oxoheptanedioate. Succinyl-CoA + 2,3,4,5-Tetrahydrodipicolinate + H2O <=> CoA + N-Succinyl-2-L-amino-6-oxoheptanedioate (R04365, EC 2.3.1.117). Catalysed by 2,3,4,5-tetrahydropyridine-2,6-dicarboxylate N-succinyltransferase: BSQ33_05015.
Step 6: N-Succinyl-2-L-amino-6-oxoheptanedioate => N-Succinyl-LL-2,6-diaminoheptanedioate. N-Succinyl-LL-2,6-diaminoheptanedioate + 2-Oxoglutarate <=> N-Succinyl-2-L-amino-6-oxoheptanedioate + L-Glutamate (R04475, EC 2.6.1.17). Catalysed by acetylornithine/N-succinyldiaminopimelate aminotransferase: BSQ33_10485.
Step 7: N-Succinyl-LL-2,6-diaminoheptanedioate => LL-2,6-Diaminoheptanedioate. N-Succinyl-LL-2,6-diaminoheptanedioate + H2O <=> Succinate + LL-2,6-Diaminoheptanedioate (R02734, EC 3.5.1.18). Catalysed by succinyl-diaminopimelate desuccinylase: BSQ33_04225.
Step 8: LL-2,6-Diaminoheptanedioate <=> meso-2,6-Diaminoheptanedioate (R02735, EC 5.1.1.7). Catalysed by diaminopimelate epimerase: BSQ33_08225.
Step 9: meso-2,6-Diaminoheptanedioate => L-Lysine. meso-2,6-Diaminoheptanedioate <=> L-Lysine + CO2 (R00451, EC 4.1.1.20). Catalysed by diaminopimelate decarboxylase: BSQ33_08230.

Reaction sequence 3 (genes listed for only part of it)
Step 1: L-Aspartate => 4-Phospho-L-aspartate. Reaction R00480 (BSQ33_05540, BSQ33_06795, BSQ33_20860, BSQ33_05150, metL), as in step 1 of reaction sequence 2.
Step 2: 4-Phospho-L-aspartate => L-Aspartate 4-semialdehyde. Reaction R02291 (BSQ33_03990, BSQ33_14150), as in step 2 of reaction sequence 2.
Step 3: L-Aspartate 4-semialdehyde => L-Homoserine. L-Homoserine + NAD+ <=> L-Aspartate 4-semialdehyde + NADH + H+ (R01773, EC 1.1.1.3). Catalysed by bifunctional aspartokinase / homoserine dehydrogenase 1: BSQ33_05150; bifunctional aspartokinase / homoserine dehydrogenase 2: metL. Alternatively: L-Homoserine + NADP+ <=> L-Aspartate 4-semialdehyde + NADPH + H+ (R01775, EC 1.1.1.3). Catalysed by bifunctional aspartokinase / homoserine dehydrogenase 1: BSQ33_05150; bifunctional aspartokinase / homoserine dehydrogenase 2: metL.
Step 4: L-Homoserine => O-Succinyl-L-homoserine. Succinyl-CoA + L-Homoserine <=> CoA + O-Succinyl-L-homoserine (R01777, EC 2.3.1.46). Catalysed by homoserine O-succinyltransferase/O-acetyltransferase: BSQ33_02150.
Step 5: O-Succinyl-L-homoserine => L-Cystathionine. O-Succinyl-L-homoserine + L-Cysteine <=> L-Cystathionine + Succinate (R03260, EC 2.5.1.48). Catalysed by cystathionine gamma-synthase: BSQ33_10110.
Step 6: From the product of step 3: L-Homoserine => O-Phospho-L-homoserine. ATP + L-Homoserine <=> ADP + O-Phospho-L-homoserine (R01771, EC 2.7.1.39). Catalysed by homoserine kinase: BSQ33_05145.
Step 7: O-Phospho-L-homoserine => L-Cystathionine. Reaction R13363. No gene is listed for this step.
Step 8: L-Cystathionine => L-Homocysteine. L-Cystathionine + H2O <=> L-Homocysteine + Ammonia + Pyruvate (R01286, EC 4.4.1.13). Catalysed by cysteine-S-conjugate beta-lyase: BSQ33_00230.
Step 9: L-Homocysteine => L-Methionine. 5-Methyltetrahydrofolate + L-Homocysteine <=> Tetrahydrofolate + L-Methionine (R00946, EC 2.1.1.13). Catalysed by 5-methyltetrahydrofolate--homocysteine methyltransferase: BSQ33_06830. Alternatively: 5-Methyltetrahydropteroyltri-L-glutamate + L-Homocysteine <=> Tetrahydropteroyltri-L-glutamate + L-Methionine (R04405, EC 2.1.1.14). Catalysed by 5-methyltetrahydropteroyltriglutamate--homocysteine methyltransferase: BSQ33_20755.

Reaction sequence 4
Step 1: 5-Phospho-alpha-D-ribose 1-diphosphate => 1-(5-Phospho-D-ribosyl)-ATP. 1-(5-Phospho-D-ribosyl)-ATP + Diphosphate <=> ATP + 5-Phospho-alpha-D-ribose 1-diphosphate (R01071, EC 2.4.2.17). Catalysed by ATP phosphoribosyltransferase: BSQ33_02650.
Step 2: 1-(5-Phospho-D-ribosyl)-ATP => Phosphoribosyl-AMP. 1-(5-Phospho-D-ribosyl)-ATP + H2O <=> Phosphoribosyl-AMP + Diphosphate (R04035, EC 3.6.1.31). Catalysed by phosphoribosyl-AMP cyclohydrolase / phosphoribosyl-ATP pyrophosphohydrolase: BSQ33_02615.
Step 3: Phosphoribosyl-AMP => 5-(5-Phospho-D-ribosylaminoformimino)-1-(5-phosphoribosyl)-imidazole-4-carboxamide. Phosphoribosyl-AMP + H2O <=> 5-(5-Phospho-D-ribosylaminoformimino)-1-(5-phosphoribosyl)-imidazole-4-carboxamide (R04037, EC 3.5.4.19). Catalysed by phosphoribosyl-AMP cyclohydrolase / phosphoribosyl-ATP pyrophosphohydrolase: BSQ33_02615.
Step 4: 5-(5-Phospho-D-ribosylaminoformimino)-1-(5-phosphoribosyl)-imidazole-4-carboxamide <=> N-(5'-Phospho-D-1'-ribulosylformimino)-5-amino-1-(5''-phospho-D-ribosyl)-4-imidazolecarboxamide (R04640, EC 5.3.1.16). Catalysed by phosphoribosylformimino-5-aminoimidazole carboxamide ribotide isomerase: BSQ33_02625.
Step 5: N-(5'-Phospho-D-1'-ribulosylformimino)-5-amino-1-(5''-phospho-D-ribosyl)-4-imidazolecarboxamide => D-erythro-1-(Imidazol-4-yl)glycerol 3-phosphate. N-(5'-Phospho-D-1'-ribulosylformimino)-5-amino-1-(5''-phospho-D-ribosyl)-4-imidazolecarboxamide + L-Glutamine <=> D-erythro-1-(Imidazol-4-yl)glycerol 3-phosphate + 1-(5'-Phosphoribosyl)-5-amino-4-imidazolecarboxamide + L-Glutamate (R04558, EC 4.3.2.10). Catalysed by imidazole glycerol-phosphate synthase subunit HisF: BSQ33_02620; imidazole glycerol-phosphate synthase subunit HisH: BSQ33_02630.
Step 6: D-erythro-1-(Imidazol-4-yl)glycerol 3-phosphate => 3-(Imidazol-4-yl)-2-oxopropyl phosphate. D-erythro-1-(Imidazol-4-yl)glycerol 3-phosphate <=> 3-(Imidazol-4-yl)-2-oxopropyl phosphate + H2O (R03457, EC 4.2.1.19). Catalysed by imidazoleglycerol-phosphate dehydratase / histidinol-phosphatase: BSQ33_02635.
Step 7: 3-(Imidazol-4-yl)-2-oxopropyl phosphate => L-Histidinol phosphate. L-Histidinol phosphate + 2-Oxoglutarate <=> 3-(Imidazol-4-yl)-2-oxopropyl phosphate + L-Glutamate (R03243, EC 2.6.1.9). Catalysed by histidinol-phosphate aminotransferase: BSQ33_02640.
Step 8: L-Histidinol phosphate => L-Histidinol. L-Histidinol phosphate + H2O <=> L-Histidinol + Orthophosphate (R03013, EC 3.1.3.15). Catalysed by imidazoleglycerol-phosphate dehydratase / histidinol-phosphatase: BSQ33_02635.
Step 9: L-Histidinol => L-Histidinal. L-Histidinol + NAD+ <=> L-Histidinal + NADH + H+ (R03012, EC 1.1.1.23). Catalysed by histidinol dehydrogenase: BSQ33_02645.
Step 10: L-Histidinal => L-Histidine. L-Histidinal + H2O + NAD+ <=> L-Histidine + NADH + H+ (R01163, EC 1.1.1.23). Catalysed by histidinol dehydrogenase: BSQ33_02645.

Reaction sequence 5
Step 1: Phosphoenolpyruvate + D-Erythrose 4-phosphate => 2-Dehydro-3-deoxy-D-arabino-heptonate 7-phosphate. Phosphoenolpyruvate + D-Erythrose 4-phosphate + H2O <=> 2-Dehydro-3-deoxy-D-arabino-heptonate 7-phosphate + Orthophosphate (R01826, EC 2.5.1.54). Catalysed by 3-deoxy-7-phosphoheptulonate synthase: BSQ33_00725, BSQ33_12205, BSQ33_20520.
Step 2: 2-Dehydro-3-deoxy-D-arabino-heptonate 7-phosphate => 3-Dehydroquinate. 2-Dehydro-3-deoxy-D-arabino-heptonate 7-phosphate <=> 3-Dehydroquinate + Orthophosphate (R03083, EC 4.2.3.4). Catalysed by 3-dehydroquinate synthase: BSQ33_10350.
Step 3: 3-Dehydroquinate => 3-Dehydroshikimate. 3-Dehydroquinate <=> 3-Dehydroshikimate + H2O (R03084, EC 4.2.1.10). Catalysed by 3-dehydroquinate dehydratase II: BSQ33_07410.
Step 4: 3-Dehydroshikimate => Shikimate. Shikimate + NADP+ <=> 3-Dehydroshikimate + NADPH + H+ (R02413, EC 1.1.1.25). Catalysed by shikimate dehydrogenase: BSQ33_09180.
Step 5: Shikimate => Shikimate 3-phosphate. ATP + Shikimate <=> ADP + Shikimate 3-phosphate (R02412, EC 2.7.1.71). Catalysed by shikimate kinase: BSQ33_10345.
Step 6: Shikimate 3-phosphate => 5-O-(1-Carboxyvinyl)-3-phosphoshikimate. Phosphoenolpyruvate + Shikimate 3-phosphate <=> Orthophosphate + 5-O-(1-Carboxyvinyl)-3-phosphoshikimate (R03460, EC 2.5.1.19). Catalysed by 3-phosphoshikimate 1-carboxyvinyltransferase: BSQ33_02565.
Step 7: 5-O-(1-Carboxyvinyl)-3-phosphoshikimate => Chorismate. 5-O-(1-Carboxyvinyl)-3-phosphoshikimate <=> Chorismate + Orthophosphate (R01714, EC 4.2.3.5). Catalysed by chorismate synthase: BSQ33_04025.

Reaction sequence 6
Step 1: Chorismate => Anthranilate. Chorismate + Ammonia <=> Anthranilate + Pyruvate + H2O (R00985, EC 4.1.3.27). Catalysed by anthranilate synthase component I: BSQ33_00015; anthranilate synthase component II: BSQ33_00010. Alternatively: Chorismate + L-Glutamine <=> Anthranilate + Pyruvate + L-Glutamate (R00986, EC 4.1.3.27). Catalysed by anthranilate synthase component I: BSQ33_00015; anthranilate synthase component II: BSQ33_00010.
Step 2: Anthranilate => N-(5-Phospho-D-ribosyl)anthranilate. N-(5-Phospho-D-ribosyl)anthranilate + Diphosphate <=> Anthranilate + 5-Phospho-alpha-D-ribose 1-diphosphate (R01073, EC 2.4.2.18). Catalysed by anthranilate phosphoribosyltransferase: BSQ33_00005.
Step 3: N-(5-Phospho-D-ribosyl)anthranilate <=> 1-(2-Carboxyphenylamino)-1-deoxy-D-ribulose 5-phosphate (R03509, EC 5.3.1.24). Catalysed by indole-3-glycerol phosphate synthase / phosphoribosylanthranilate isomerase: BSQ33_15765.
Step 4: 1-(2-Carboxyphenylamino)-1-deoxy-D-ribulose 5-phosphate => Indoleglycerol phosphate. 1-(2-Carboxyphenylamino)-1-deoxy-D-ribulose 5-phosphate <=> Indoleglycerol phosphate + CO2 + H2O (R03508, EC 4.1.1.48). Catalysed by indole-3-glycerol phosphate synthase / phosphoribosylanthranilate isomerase: BSQ33_15765.
Step 5: Indoleglycerol phosphate => L-Tryptophan. L-Serine + Indoleglycerol phosphate <=> L-Tryptophan + D-Glyceraldehyde 3-phosphate + H2O (R02722, EC 4.2.1.20). Catalysed by tryptophan synthase alpha chain: BSQ33_15755; tryptophan synthase beta chain: BSQ33_15760.

Reaction sequence 7
Step 1: Glycerone phosphate <=> D-Glyceraldehyde 3-phosphate. D-Glyceraldehyde 3-phosphate <=> Glycerone phosphate (R01015, EC 5.3.1.1). Catalysed by triosephosphate isomerase (TIM): BSQ33_10175.
Step 2: D-Glyceraldehyde 3-phosphate <=> 3-Phospho-D-glyceroyl phosphate. D-Glyceraldehyde 3-phosphate + Orthophosphate + NAD+ <=> 3-Phospho-D-glyceroyl phosphate + NADH + H+ (R01061, EC 1.2.1.12). Catalysed by glyceraldehyde 3-phosphate dehydrogenase (phosphorylating): BSQ33_14520, BSQ33_17495.
Step 3: 3-Phospho-D-glyceroyl phosphate <=> 3-Phospho-D-glycerate. ATP + 3-Phospho-D-glycerate <=> ADP + 3-Phospho-D-glyceroyl phosphate (R01512, EC 2.7.2.3). Catalysed by phosphoglycerate kinase: BSQ33_06145.
Step 4: 3-Phospho-D-glycerate <=> 2-Phospho-D-glycerate. 2-Phospho-D-glycerate <=> 3-Phospho-D-glycerate (R01518, EC 5.4.2.12). Catalysed by 2,3-bisphosphoglycerate-independent phosphoglycerate mutase: BSQ33_07215.
Step 5: 2-Phospho-D-glycerate <=> Phosphoenolpyruvate. 2-Phospho-D-glycerate <=> Phosphoenolpyruvate + H2O (R00658, EC 4.2.1.11). Catalysed by enolase 1/2/3: BSQ33_11385.
Step 6: Phosphoenolpyruvate => Pyruvate. ATP + Pyruvate <=> ADP + Phosphoenolpyruvate (R00200, EC 2.7.1.40). Catalysed by pyruvate kinase: BSQ33_06125, BSQ33_14270.

Reaction sequence 8
Step 1: L-Glutamate => N-Acetyl-L-glutamate. Acetyl-CoA + L-Glutamate <=> CoA + N-Acetyl-L-glutamate (R00259, EC 2.3.1.1). Catalysed by amino-acid N-acetyltransferase: BSQ33_04980.
Step 2: N-Acetyl-L-glutamate => N-Acetyl-L-glutamate 5-phosphate. ATP + N-Acetyl-L-glutamate <=> ADP + N-Acetyl-L-glutamate 5-phosphate (R02649, EC 2.7.2.8). Catalysed by acetylglutamate kinase: BSQ33_10285.
Step 3: N-Acetyl-L-glutamate 5-phosphate => N-Acetyl-L-glutamate 5-semialdehyde. N-Acetyl-L-glutamate 5-semialdehyde + Orthophosphate + NADP+ <=> N-Acetyl-L-glutamate 5-phosphate + NADPH + H+ (R03443, EC 1.2.1.38). Catalysed by N-acetyl-gamma-glutamyl-phosphate reductase: BSQ33_10280.
Step 4: N-Acetyl-L-glutamate 5-semialdehyde => N-Acetylornithine. N-Acetylornithine + 2-Oxoglutarate <=> N-Acetyl-L-glutamate 5-semialdehyde + L-Glutamate (R02283, EC 2.6.1.11). Catalysed by acetylornithine/N-succinyldiaminopimelate aminotransferase: BSQ33_10485.
Step 5: N-Acetylornithine => L-Ornithine. N-Acetylornithine + H2O <=> Acetate + L-Ornithine (R00669, EC 3.5.1.16). Catalysed by acetylornithine deacetylase: BSQ33_10275.

Reaction sequence 9
Step 1: D-Fructose 6-phosphate + D-Glyceraldehyde 3-phosphate <=> D-Erythrose 4-phosphate + D-Xylulose 5-phosphate (R01067, EC 2.2.1.1). Catalysed by transketolase: BSQ33_06155, BSQ33_17585.
Step 2: D-Erythrose 4-phosphate + D-Fructose 6-phosphate <=> Sedoheptulose 7-phosphate + D-Glyceraldehyde 3-phosphate. Sedoheptulose 7-phosphate + D-Glyceraldehyde 3-phosphate <=> D-Erythrose 4-phosphate + D-Fructose 6-phosphate (R08575, EC 2.2.1.2). Catalysed by transaldolase: BSQ33_17580.
Step 3: Sedoheptulose 7-phosphate + D-Glyceraldehyde 3-phosphate <=> D-Ribose 5-phosphate + D-Xylulose 5-phosphate (R01641, EC 2.2.1.1). Catalysed by transketolase: BSQ33_06155, BSQ33_17585.
Step 4: D-Xylulose 5-phosphate <=> D-Ribulose 5-phosphate. D-Ribulose 5-phosphate <=> D-Xylulose 5-phosphate (R01529, EC 5.1.3.1). Catalysed by ribulose-phosphate 3-epimerase: BSQ33_10365.
Step 5: D-Ribulose 5-phosphate <=> D-Ribose 5-phosphate. D-Ribose 5-phosphate <=> D-Ribulose 5-phosphate (R01056, EC 5.3.1.6). Catalysed by ribose 5-phosphate isomerase A: BSQ33_11240.

Reaction sequence 10
Step 1: 3-Phospho-D-glycerate <=> 3-Phosphonooxypyruvate. 3-Phospho-D-glycerate + NAD+ <=> 3-Phosphonooxypyruvate + NADH + H+ (R01513, EC 1.1.1.95). Catalysed by D-3-phosphoglycerate dehydrogenase / 2-oxoglutarate reductase: BSQ33_11235, BSQ33_17290, BSQ33_20185.
Step 2: 3-Phosphonooxypyruvate <=> O-Phospho-L-serine. O-Phospho-L-serine + 2-Oxoglutarate <=> 3-Phosphonooxypyruvate + L-Glutamate (R04173, EC 2.6.1.52). Catalysed by phosphoserine aminotransferase: BSQ33_15680.
Step 3: O-Phospho-L-serine => L-Serine. O-Phospho-L-serine + H2O <=> L-Serine + Orthophosphate (R00582, EC 3.1.3.3). Catalysed by phosphoserine phosphatase: BSQ33_00605, BSQ33_05075.

Reaction sequence 11
Step 1: Chorismate <=> Prephenate (R01715, EC 5.4.99.5). Catalysed by chorismate mutase / prephenate dehydratase: BSQ33_12260; chorismate mutase / prephenate dehydrogenase: tyrA (BSQ33_12210).
Step 2: Prephenate => Phenylpyruvate. Prephenate <=> Phenylpyruvate + H2O + CO2 (R01373, EC 4.2.1.51, 4.2.1.91). Catalysed by cyclohexadienyl dehydratase: BSQ33_20590; prephenate dehydratase: BSQ33_18515; chorismate mutase / prephenate dehydratase: BSQ33_12260.
Step 3: Phenylpyruvate => L-Phenylalanine. L-Phenylalanine + 2-Oxoglutarate <=> Phenylpyruvate + L-Glutamate (R00694, EC 2.6.1.57, 2.6.1.9). Catalysed by histidinol-phosphate aminotransferase: BSQ33_02640; aromatic-amino-acid transaminase: BSQ33_01930, BSQ33_21150.

Reaction sequence 12
Step 1: Chorismate => Prephenate. Reaction R01715 (BSQ33_12260, tyrA), as in step 1 of reaction sequence 11.
Step 2: Prephenate => 3-(4-Hydroxyphenyl)pyruvate. Prephenate + NAD+ <=> 3-(4-Hydroxyphenyl)pyruvate + CO2 + NADH + H+ (R01728, EC 1.3.1.12). Catalysed by chorismate mutase / prephenate dehydrogenase: tyrA.
Step 3: 3-(4-Hydroxyphenyl)pyruvate => L-Tyrosine. L-Tyrosine + 2-Oxoglutarate <=> 3-(4-Hydroxyphenyl)pyruvate + L-Glutamate (R00734, EC 2.6.1.57, 2.6.1.9). Catalysed by histidinol-phosphate aminotransferase: BSQ33_02640; aromatic-amino-acid transaminase: BSQ33_01930, BSQ33_21150.

Reaction sequence 13
Step 1: Oxaloacetate + Acetyl-CoA => Citrate. Citrate + CoA <=> Acetyl-CoA + H2O + Oxaloacetate (R00351, EC 2.3.3.1, 2.3.3.5). Catalysed by citrate synthase: BSQ33_03940; 2-methylcitrate synthase: BSQ33_01465.
Step 2: Citrate => Isocitrate. Citrate <=> cis-Aconitate + H2O (R01325, EC 4.2.1.3). Catalysed by aconitate hydratase 2 / 2-methylisocitrate dehydratase: BSQ33_11730, BSQ33_15295. Then: Isocitrate <=> cis-Aconitate + H2O (R01900, EC 4.2.1.3). Catalysed by aconitate hydratase 2 / 2-methylisocitrate dehydratase: BSQ33_11730, BSQ33_15295. Alternatively: Citrate <=> Isocitrate (R01324, EC 4.2.1.3). Catalysed by aconitate hydratase 2 / 2-methylisocitrate dehydratase: BSQ33_11730, BSQ33_15295.
Step 3: Isocitrate => 2-Oxoglutarate. Isocitrate + NADP+ <=> Oxalosuccinate + NADPH + H+ (R01899, EC 1.1.1.42). Catalysed by isocitrate dehydrogenase: BSQ33_02605. Then: Oxalosuccinate <=> 2-Oxoglutarate + CO2 (R00268, EC 1.1.1.42). Catalysed by isocitrate dehydrogenase: BSQ33_02605. Alternatively: Isocitrate + NADP+ <=> 2-Oxoglutarate + CO2 + NADPH + H+ (R00267, EC 1.1.1.42). Catalysed by isocitrate dehydrogenase: BSQ33_02605.

Reaction sequence 14
Step 1: L-Glutamate => L-Glutamyl 5-phosphate. ATP + L-Glutamate <=> ADP + L-Glutamyl 5-phosphate (R00239, EC 2.7.2.11). Catalysed by glutamate 5-kinase: BSQ33_04830.
Step 2: L-Glutamyl 5-phosphate => L-Glutamate 5-semialdehyde. L-Glutamate 5-semialdehyde + Orthophosphate + NADP+ <=> L-Glutamyl 5-phosphate + NADPH + H+ (R03313, EC 1.2.1.41). Catalysed by glutamate-5-semialdehyde dehydrogenase: BSQ33_04825.
Step 3: L-Glutamate 5-semialdehyde => (S)-1-Pyrroline-5-carboxylate. L-Glutamate 5-semialdehyde <=> (S)-1-Pyrroline-5-carboxylate + H2O (R03314). Non-enzymatic.
Step 4: (S)-1-Pyrroline-5-carboxylate => L-Proline. L-Proline + NADP+ <=> (S)-1-Pyrroline-5-carboxylate + NADPH + H+ (R01251, EC 1.5.1.2). Catalysed by pyrroline-5-carboxylate reductase: BSQ33_00375, BSQ33_06200.

Reaction sequence 15
Step 1: L-Serine => O-Acetyl-L-serine. L-Serine + Acetyl-CoA <=> O-Acetyl-L-serine + CoA (R00586, EC 2.3.1.30). Catalysed by serine O-acetyltransferase: BSQ33_03345, BSQ33_10260, BSQ33_11960.
Step 2: O-Acetyl-L-serine + Hydrogen sulfide => L-Cysteine. O-Acetyl-L-serine + Hydrogen sulfide <=> L-Cysteine + Acetate (R00897, EC 2.5.1.47). Catalysed by cysteine synthase: BSQ33_03335, BSQ33_13695.

Reaction sequence 16 (genes listed for only part of it)
Step 1: L-Glutamate => N-Acetyl-L-glutamate. Reaction R00259 (BSQ33_04980), as in step 1 of reaction sequence 8.
Step 2: N-Acetyl-L-glutamate => N-Acetyl-L-glutamate 5-phosphate. Reaction R02649 (BSQ33_10285), as in step 2 of reaction sequence 8.
Step 3: N-Acetyl-L-glutamate 5-phosphate => N-Acetyl-L-glutamate 5-semialdehyde. Reaction R03443 (BSQ33_10280), as in step 3 of reaction sequence 8.
Step 4: N-Acetyl-L-glutamate 5-semialdehyde => N-Acetylornithine. Reaction R02283 (BSQ33_10485), as in step 4 of reaction sequence 8.
Step 5: N-Acetylornithine + Carbamoyl phosphate => N-Acetyl-L-citrulline. Reaction R07245. No gene is listed for this step.
Step 6: N-Acetyl-L-citrulline => L-Citrulline. N-Acetyl-L-citrulline + H2O <=> Acetate + L-Citrulline (R09107, EC 3.5.1.16). Catalysed by acetylornithine deacetylase: BSQ33_10275.
Step 7: L-Citrulline + L-Aspartate => N-(L-Arginino)succinate. ATP + L-Citrulline + L-Aspartate <=> AMP + Diphosphate + N-(L-Arginino)succinate (R01954, EC 6.3.4.5). Catalysed by argininosuccinate synthase: BSQ33_10290.
Step 8: N-(L-Arginino)succinate => L-Arginine + Fumarate. Reaction R01086. No gene is listed for this step.

Reaction sequence 17 (genes listed for only part of it)
Step 1: Pyruvate => (R)-2-Methylmalate. Reaction R07399. No gene is listed for this step.
Step 2: (R)-2-Methylmalate => 2-Methylmaleate. (R)-2-Methylmalate <=> 2-Methylmaleate + H2O (R03896, EC 4.2.1.35). Catalysed by 3-isopropylmalate/(R)-2-methylmalate dehydratase large subunit: BSQ33_11165; 3-isopropylmalate/(R)-2-methylmalate dehydratase small subunit: BSQ33_11160.
Step 3: 2-Methylmaleate => D-erythro-3-Methylmalate. 2-Methylmaleate + H2O <=> D-erythro-3-Methylmalate (R03898, EC 4.2.1.35). Catalysed by 3-isopropylmalate/(R)-2-methylmalate dehydratase large subunit: BSQ33_11165; 3-isopropylmalate/(R)-2-methylmalate dehydratase small subunit: BSQ33_11160.
Step 4: D-erythro-3-Methylmalate => 2-Oxobutanoate. 2-Oxobutanoate + CO2 + NADH + H+ <=> D-erythro-3-Methylmalate + NAD+ (R00994, EC 1.1.1.85). Catalysed by 3-isopropylmalate dehydrogenase: BSQ33_11170.

Reaction sequence 18 (genes listed for only part of it)
Step 1: L-Methionine => S-Adenosyl-L-methionine. Orthophosphate + Diphosphate + S-Adenosyl-L-methionine <=> ATP + L-Methionine + H2O (R00177, EC 2.5.1.6). Catalysed by S-adenosylmethionine synthetase: BSQ33_06160.
Step 2: S-Adenosyl-L-methionine => S-Adenosyl-L-homocysteine. Reaction R10404. No gene is listed for this step.
Step 3: S-Adenosyl-L-homocysteine => S-Ribosyl-L-homocysteine. S-Adenosyl-L-homocysteine + H2O <=> S-Ribosyl-L-homocysteine + Adenine (R00194, EC 3.2.2.9). Catalysed by adenosylhomocysteine nucleosidase: BSQ33_05205, BSQ33_18930.
Step 4: S-Ribosyl-L-homocysteine => L-Homocysteine. S-Ribosyl-L-homocysteine <=> (S)-4,5-Dihydroxypentane-2,3-dione + L-Homocysteine (R01291, EC 4.4.1.21). Catalysed by S-ribosylhomocysteine lyase: BSQ33_05465.
Step 5: L-Homocysteine => L-Cystathionine. Reaction R10305. No gene is listed for this step.
Step 6: L-Cystathionine => L-Cysteine. Reaction R01001. No gene is listed for this step.

Reaction sequence 19 (genes listed for only part of it)
Step 1: D-Ribulose 5-phosphate + Formaldehyde <=> D-arabino-Hex-3-ulose 6-phosphate. Reaction R05338. No gene is listed for this step.
Step 2: D-arabino-Hex-3-ulose 6-phosphate <=> D-Fructose 6-phosphate. Reaction R05339. No gene is listed for this step.
Step 3: D-Fructose 6-phosphate <=> D-Fructose 1,6-bisphosphate. ATP + D-Fructose 6-phosphate <=> ADP + D-Fructose 1,6-bisphosphate (R00756, EC 2.7.1.11). Catalysed by 6-phosphofructokinase 1: BSQ33_10085, BSQ33_13160.
Step 4: D-Fructose 1,6-bisphosphate <=> D-Glyceraldehyde 3-phosphate. D-Fructose 1,6-bisphosphate <=> Glycerone phosphate + D-Glyceraldehyde 3-phosphate (R01068, EC 4.1.2.13). Catalysed by fructose-bisphosphate aldolase, class II: BSQ33_06140, BSQ33_13145.

Further reactions
L-Threonine => 2-Oxobutanoate. L-Threonine <=> 2-Oxobutanoate + Ammonia (R00996, EC 4.3.1.19). Catalysed by threonine dehydratase: BSQ33_09055.
Carbamoyl phosphate + L-Ornithine => L-Citrulline. Carbamoyl phosphate + L-Ornithine <=> Orthophosphate + L-Citrulline (R01398, EC 2.1.3.3). Catalysed by ornithine carbamoyltransferase: BSQ33_11000.
O-Phospho-L-homoserine => L-Threonine. O-Phospho-L-homoserine + H2O <=> L-Threonine + Orthophosphate (R01466, EC 4.2.3.1). Catalysed by threonine synthase: BSQ33_05140.
Prephenate => L-Arogenate. Oxaloacetate + L-Arogenate <=> L-Aspartate + Prephenate (R01731, EC 2.6.1.57). Catalysed by aromatic-amino-acid transaminase: BSQ33_01930, BSQ33_21150.
L-Arogenate => L-Phenylalanine. L-Arogenate <=> L-Phenylalanine + H2O + CO2 (R00691, EC 4.2.1.51, 4.2.1.91). Catalysed by cyclohexadienyl dehydratase: BSQ33_20590; prephenate dehydratase: BSQ33_18515; chorismate mutase / prephenate dehydratase: BSQ33_12260.
D-Ribose 5-phosphate => 5-Phospho-alpha-D-ribose 1-diphosphate. ATP + D-Ribose 5-phosphate <=> AMP + 5-Phospho-alpha-D-ribose 1-diphosphate (R01049, EC 2.7.6.1). Catalysed by ribose-phosphate pyrophosphokinase: BSQ33_04340.
L-Aspartate 4-semialdehyde => L-2,4-Diaminobutanoate. L-Glutamate + L-Aspartate 4-semialdehyde <=> 2-Oxoglutarate + L-2,4-Diaminobutanoate (R06977, EC 2.6.1.76). Catalysed by diaminobutyrate-2-oxoglutarate transaminase: BSQ33_00495, BSQ33_20850.
3-Methyl-2-oxobutanoic acid => alpha-Isopropylmalate. alpha-Isopropylmalate + CoA <=> Acetyl-CoA + 3-Methyl-2-oxobutanoic acid + H2O (R01213, EC 2.3.3.13). Catalysed by 2-isopropylmalate synthase: BSQ33_11175, BSQ33_19745.
alpha-Isopropylmalate => (2R,3S)-3-Isopropylmalate. (2R,3S)-3-Isopropylmalate <=> alpha-Isopropylmalate (R10170, EC 4.2.1.33). Catalysed by 3-isopropylmalate/(R)-2-methylmalate dehydratase large subunit: BSQ33_11165; 3-isopropylmalate/(R)-2-methylmalate dehydratase small subunit: BSQ33_11160.
(2R,3S)-3-Isopropylmalate => 4-Methyl-2-oxopentanoate. (2R,3S)-3-Isopropylmalate + NAD+ <=> 4-Methyl-2-oxopentanoate + CO2 + NADH + H+ (R10052, EC 1.1.1.85). Catalysed by 3-isopropylmalate dehydrogenase: BSQ33_11170.
L-Aspartate => L-Asparagine. ATP + L-Aspartate + L-Glutamine + H2O <=> AMP + Diphosphate + L-Asparagine + L-Glutamate (R00578, EC 6.3.5.4). Catalysed by asparagine synthase (glutamine-hydrolysing): asnB (BSQ33_13790).
L-Glutamate => L-Glutamine. ATP + L-Glutamate + Ammonia <=> ADP + Orthophosphate + L-Glutamine (R00253, EC 6.3.1.2). Catalysed by glutamine synthetase: BSQ33_07685.
L-Glutamine => L-Glutamate. 2 L-Glutamate + NADP+ <=> L-Glutamine + 2-Oxoglutarate + NADPH + H+ (R00114, EC 1.4.1.13). Catalysed by glutamate synthase (NADPH) large chain: BSQ33_05185, BSQ33_05195; glutamate synthase (NADPH) small chain: gltD (BSQ33_05190), BSQ33_05200.
Glycine <=> L-Serine. 5,10-Methylenetetrahydrofolate + Glycine + H2O <=> Tetrahydrofolate + L-Serine (R00945, EC 2.1.2.1). Catalysed by glycine hydroxymethyltransferase: glyA (BSQ33_01920), glyA (BSQ33_13570).
L-Serine => Pyruvate. L-Serine <=> Pyruvate + Ammonia (R00220, EC 4.3.1.17, 4.3.1.19). Catalysed by L-serine dehydratase: BSQ33_01545, BSQ33_01890; threonine dehydratase: BSQ33_09055.
2-Oxoglutarate <=> L-Glutamate. L-Alanine + 2-Oxoglutarate <=> Pyruvate + L-Glutamate (R00258, EC 2.6.1.2). Catalysed by alanine-synthesizing transaminase: BSQ33_03400.
(S)-1-Pyrroline-5-carboxylate => L-Proline. L-Proline + NAD+ <=> (S)-1-Pyrroline-5-carboxylate + NADH + H+ (R01248, EC 1.5.1.2). Catalysed by pyrroline-5-carboxylate reductase: BSQ33_00375, BSQ33_06200.
O-Phospho-L-serine => L-Cysteine. O-Phospho-L-serine + Hydrogen sulfide <=> L-Cysteine + Orthophosphate (R07274, EC 2.5.1.47). Catalysed by cysteine synthase: BSQ33_03335, BSQ33_13695.
L-Histidinol => L-Histidine. L-Histidinol + 2 NAD+ + H2O <=> L-Histidine + 2 NADH + 2 H+ (R01158, EC 1.1.1.23). Catalysed by histidinol dehydrogenase: BSQ33_02645.
L-Leucine <=> 4-Methyl-2-oxopentanoate. L-Leucine + 2-Oxoglutarate <=> 4-Methyl-2-oxopentanoate + L-Glutamate (R01090, EC 2.6.1.42). Catalysed by branched-chain amino acid aminotransferase: BSQ33_00370, BSQ33_09065, BSQ33_21070.

This pathway is Biosynthesis of amino acids - Vibrio gazogenes.
KEGG pathway vga01230
Class: Pathway map

Modules complete in this genome
Valine/isoleucine biosynthesis, pyruvate => valine / 2-oxobutanoate => isoleucine (M00019)
Serine biosynthesis, glycerate-3P => serine (M00020)
Cysteine biosynthesis, serine => cysteine (M00021)
Shikimate pathway, phosphoenolpyruvate + erythrose-4P => chorismate (M00022)
Tryptophan biosynthesis, chorismate => tryptophan (M00023)
Phenylalanine biosynthesis, chorismate => phenylpyruvate => phenylalanine (M00024)
Tyrosine biosynthesis, chorismate => HPP => tyrosine (M00025)
Histidine biosynthesis, PRPP => histidine (M00026)
Ornithine biosynthesis, glutamate => ornithine (M00028)
Ectoine biosynthesis, aspartate => ectoine (M00033)
Citrate cycle, first carbon oxidation, oxaloacetate => 2-oxoglutarate (M00010)
Glycolysis, core module involving three-carbon compounds (M00002)
PRPP biosynthesis, ribose-5P => PRPP (M00005)
Pentose phosphate pathway, non-oxidative phase, fructose-6P => ribose-5P (M00007)
Proline biosynthesis, glutamate => proline (M00015)
Lysine biosynthesis, succinyl-DAP pathway, aspartate => lysine (M00016)
Methionine biosynthesis, aspartate => homoserine => methionine (M00017)
Threonine biosynthesis, aspartate => homoserine => threonine (M00018)
Isoleucine biosynthesis, threonine => 2-oxobutanoate => isoleucine (M00570)
Leucine biosynthesis, 2-oxoisovalerate => 2-oxoisocaproate (M00432)
